One subsystem of 378_genome (pavan-kumar-s/community_modelling), a genome-scale metabolic model of an organism or community that the file does not name: 3 reactions and 3 genes.

1. S-Adenosyl-L-methionine:8-amino-7-oxononanoate aminotransferase, EC 2.6.1.62
   S-Adenosyl-L-methionine + 8-Amino-7-oxononanoate <-> 7-8-Diaminononanoate + S-Adenosyl-4-methylthio-2-oxobutanoate  (cytosol)
   Genes: NODE_1_2006611_2007873

2. 7,8-Diaminononanoate:carbon-dioxide cyclo-ligase, EC 6.3.3.3
   CO2 + ATP + 7-8-Diaminononanoate -> 3 H+ + ADP + Phosphate + Dethiobiotin  (cytosol)
   Genes: NODE_1_2010802_2011392

3. Dethiobiotin:sulfur sulfurtransferase, EC 2.8.1.6
   2 S-Adenosyl-L-methionine + Dethiobiotin + 2 Reducedferredoxin + S -> 2 L-Methionine + BIOT + 2 Oxidizedferredoxin + 2 5'-Deoxyadenosine  (cytosol)
   Genes: NODE_1_2005637_2006548

Genes: NODE_1_2010802_2011392, NODE_1_2006611_2007873, NODE_1_2005637_2006548

Subsystem: biotin biosynthesis from 8-amino-7-oxononanoate I